# Cardiolipin Biosynthesis CL(i-13:0/i-13:0/a-13:0/a-13:0) (SMP0057225, PW058146)

Organism: Homo sapiens
Category: Disease

## Reactions and transport
1. NADH + Dihydroxyacetone phosphate + Hydrogen Ion => NAD + Glycerol 3-phosphate; catalyst: Glycerol-3-phosphate dehydrogenase [NAD(+)], cytoplasmic (GPD1)
2. Isotridecanoyl-CoA + Glycerol 3-phosphate => Coenzyme A + LPA(i-13:0/0:0); catalyst: Glycerol-3-phosphate acyltransferase 1, mitochondrial (GPAM)
3. LPA(i-13:0/0:0) + Isotridecanoyl-CoA => Coenzyme A + PA(i-13:0/i-13:0); catalyst: 1-acyl-sn-glycerol-3-phosphate acyltransferase epsilon (AGPAT5)
4. Cytidine triphosphate + PA(i-13:0/i-13:0) => CDP-DG(i-13:0/i-13:0) + Pyrophosphate; catalyst: Phosphatidate cytidylyltransferase 2 (CDS2); EC 2.7.7.41
5. CDP-DG(i-13:0/i-13:0) + Glycerol 3-phosphate => Cytidine monophosphate + PGP(i-13:0/i-13:0); catalyst: CDP-diacylglycerol--glycerol-3-phosphate 3-phosphatidyltransferase, mitochondrial (PGS1); EC 2.7.8.5
6. Water + PGP(i-13:0/i-13:0) => Phosphate + PG(i-13:0/i-13:0); catalyst: Phosphatidylglycerophosphatase and protein-tyrosine phosphatase 1 (PTPMT1)
7. CDP-DG(a-13:0/a-13:0) + PG(i-13:0/i-13:0) => Cytidine monophosphate + CL(i-13:0/i-13:0/a-13:0/a-13:0); catalyst: Cardiolipin synthase (CRLS1)

## Linked pathways
Glycolysis via Dihydroxyacetone phosphate

## Proteins
Phosphatidate cytidylyltransferase 2 (CDS2, O95674); Cardiolipin synthase (CRLS1, Q9UJA2); CDP-diacylglycerol--glycerol-3-phosphate 3-phosphatidyltransferase, mitochondrial (PGS1, Q32NB8); Glycerol-3-phosphate acyltransferase 1, mitochondrial (GPAM, Q9HCL2); Glycerol-3-phosphate dehydrogenase [NAD(+)], cytoplasmic (GPD1, P21695); Phosphatidylglycerophosphatase and protein-tyrosine phosphatase 1 (PTPMT1, Q8WUK0); 1-acyl-sn-glycerol-3-phosphate acyltransferase epsilon (AGPAT5, Q9NUQ2)

## Metabolites
CDP-DG(a-13:0/a-13:0); CDP-DG(i-13:0/i-13:0); CL(i-13:0/i-13:0/a-13:0/a-13:0); Coenzyme A; Cytidine monophosphate; Cytidine triphosphate; Dihydroxyacetone phosphate; Glycerol 3-phosphate; Hydrogen Ion; Isotridecanoyl-CoA; LPA(i-13:0/0:0); NAD; NADH; PA(i-13:0/i-13:0); PG(i-13:0/i-13:0); PGP(i-13:0/i-13:0); Phosphate; Pyrophosphate; Water

## Description
Cardiolipin (CL) is an important component of the inner mitochondrial membrane where it constitutes about 20% of the total lipid composition. It is essential for the optimal function of numerous enzymes that are involved in mitochondrial energy metabolism. (Wikipedia) Cardiolipin biosynthesis occurs mainly in the mitochondria, but there also exists an alternative synthesis route for CDP-diacylglycerol that takes place in the endoplasmic reticulum. This second route may supplement this pathway. All membrane-localized enzymes are coloured dark green in the image. First, dihydroxyacetone phosphate (or glycerone phosphate) from glycolysis is used by the cytosolic enzyme glycerol-3-phosphate dehydrogenase [NAD(+)] to synthesize sn-glycerol 3-phosphate. Second, the mitochondrial outer membrane enzyme glycerol-3-phosphate acyltransferase esterifies an acyl-group to the sn-1 position of sn-glycerol 3-phosphate to form 1-acyl-sn-glycerol 3-phosphate (lysophosphatidic acid or LPA). Third, the enzyme 1-acyl-sn-glycerol-3-phosphate acyltransferase converts LPA into phosphatidic acid (PA or 1,2-diacyl-sn-glycerol 3-phosphate) by esterifying an acyl-group to the sn-2 position of the glycerol backbone. PA is then transferred to the inner mitochondrial membrane to continue cardiolipin synthesis. Fourth, magnesium-dependent phosphatidate cytidylyltransferase catalyzes the conversion of PA into CDP-diacylglycerol. Fifth, CDP-diacylglycerol--glycerol-3-phosphate 3-phosphatidyltransferase synthesizes phosphatidylglycerophosphate (PGP). Sixth, phosphatidylglycerophosphatase and protein-tyrosine phosphatase dephosphorylates PGP to form phosphatidylglycerol (PG). Last, cardiolipin synthase catalyzes the synthesis of cardiolipin by transferring a phosphatidyl group from a second CDP-diacylglycerol to PG. It requires a divalent metal cation cofactor. Newly synthesized cardiolipins undergo remodeling, a process carried out by the enzyme tafazzin. A mutated tafazzin gene disrupts this post-synthetic remodeling and causes Barth syndrome (BTHS), an X-linked human disease (PMID: 16973164). BTHS patients seem to lack acyl specificity and consequently, many potential cardiolipin species can exist (PMID: 16226238).

## References
PMID 16678169, PMID 21173190, PMID 22409430, PMID 18238778, PMID 16460752, PMID 24549054, PMID 7772607, PMID 14702039, PMID 17974005